Nucleotide metabolism - Streptomyces tubercidicus
KEGG pathway stud01232
Organism: Streptomyces tubercidicus (Prokaryotes > Bacteria > Actinomycetota > Streptomyces)
Projected from a reference pathway through KEGG orthologs, so not all of it need apply to this organism.
Class: Pathway map

## Deoxyribonucleotide biosynthesis, ADP/GDP/CDP/UDP => dATP/dGTP/dCTP/dUTP (module M00053, complete in this genome)
Step 1: ADP => dADP. dADP + Thioredoxin disulfide + H2O <=> Thioredoxin + ADP (R02017, EC 1.17.4.1). Catalysed by ribonucleoside-diphosphate reductase alpha chain: STRTU_001762, STRTU_002288; ribonucleoside-diphosphate reductase beta chain: STRTU_002289.
Step 2: dADP <=> dATP. ATP + dADP <=> ADP + dATP (R01137, EC 2.7.4.6). Catalysed by nucleoside-diphosphate kinase: ndk (STRTU_004740), STRTU_006405.
Step 3: New starting compound: GDP => dGDP. dGDP + Thioredoxin disulfide + H2O <=> GDP + Thioredoxin (R02019, EC 1.17.4.1). Catalysed by ribonucleoside-diphosphate reductase alpha chain: STRTU_001762, STRTU_002288; ribonucleoside-diphosphate reductase beta chain: STRTU_002289.
Step 4: dGDP <=> dGTP. ATP + dGDP <=> ADP + dGTP (R01857, EC 2.7.4.6). Catalysed by nucleoside-diphosphate kinase: ndk, STRTU_006405.
Step 5: New starting compound: CDP => dCDP. dCDP + Thioredoxin disulfide + H2O <=> Thioredoxin + CDP (R02024, EC 1.17.4.1). Catalysed by ribonucleoside-diphosphate reductase alpha chain: STRTU_001762, STRTU_002288; ribonucleoside-diphosphate reductase beta chain: STRTU_002289.
Step 6: dCDP <=> dCTP. ATP + dCDP <=> ADP + dCTP (R02326, EC 2.7.4.6). Catalysed by nucleoside-diphosphate kinase: ndk, STRTU_006405.
Step 7: New starting compound: UDP <=> dUDP. dUDP + Thioredoxin disulfide + H2O <=> Thioredoxin + UDP (R02018, EC 1.17.4.1). Catalysed by ribonucleoside-diphosphate reductase alpha chain: STRTU_001762, STRTU_002288; ribonucleoside-diphosphate reductase beta chain: STRTU_002289.
Step 8: dUDP <=> dUTP. ATP + dUDP <=> ADP + dUTP (R02331, EC 2.7.4.6). Catalysed by nucleoside-diphosphate kinase: ndk, STRTU_006405.

## Pyrimidine deoxyribonucleotide biosynthesis, UDP => dTTP (module M00938, complete in this genome)
Step 1: UDP <=> dUDP. Reaction R02018 (STRTU_001762, STRTU_002288, STRTU_002289), as in step 7 of module M00053.
Step 2: dUDP <=> dUTP. Reaction R02331 (ndk, STRTU_006405), as in step 8 of module M00053.
Step 3: dUTP => dUMP. dUTP + H2O <=> dUMP + Diphosphate (R02100, EC 3.6.1.23). Catalysed by dUTP diphosphatase: dut (STRTU_001707).
Step 4: dUMP => dTMP. 5,10-Methylenetetrahydrofolate + dUMP + NADPH + H+ <=> Tetrahydrofolate + dTMP + NADP+ (R06613, EC 2.1.1.148). Catalysed by thymidylate synthase (FAD): thyX (STRTU_001822).
Step 5: dTMP => dTDP. ATP + dTMP <=> ADP + dTDP (R02094, EC 2.7.4.9). Catalysed by dTMP kinase: STRTU_001318, tmk (STRTU_003150).
Step 6: dTDP <=> dTTP. ATP + dTDP <=> ADP + dTTP (R02093, EC 2.7.4.6). Catalysed by nucleoside-diphosphate kinase: ndk, STRTU_006405.

## Guanine ribonucleotide biosynthesis, IMP => GDP,GTP (module M00050, complete in this genome)
Step 1: IMP => Xanthosine 5'-phosphate. IMP + NAD+ + H2O <=> Xanthosine 5'-phosphate + NADH + H+ (R01130, EC 1.1.1.205). Catalysed by IMP dehydrogenase: guaB (STRTU_004053), STRTU_004054.
Step 2: Xanthosine 5'-phosphate => GMP. ATP + Xanthosine 5'-phosphate + Ammonia <=> AMP + Diphosphate + GMP (R01230, EC 6.3.5.2). Catalysed by GMP synthase (glutamine-hydrolysing): guaA (STRTU_002723). Alternatively: ATP + Xanthosine 5'-phosphate + L-Glutamine + H2O <=> AMP + Diphosphate + GMP + L-Glutamate (R01231, EC 6.3.5.2). Catalysed by GMP synthase (glutamine-hydrolysing): guaA.
Step 3: GMP <=> GDP. ATP + GMP <=> ADP + GDP (R00332, EC 2.7.4.8). Catalysed by guanylate kinase: gmk (STRTU_005961).
Step 4: GDP <=> GTP. ATP + GDP <=> ADP + GTP (R00330, EC 2.7.4.6). Catalysed by nucleoside-diphosphate kinase: ndk, STRTU_006405.

## Pyrimidine ribonucleotide biosynthesis, UMP => UDP/UTP,CDP/CTP (module M00052, complete in this genome)
Step 1: UMP <=> UDP. ATP + UMP <=> ADP + UDP (R00158, EC 2.7.4.22). Catalysed by uridylate kinase: pyrH (STRTU_001922).
Step 2: UDP <=> UTP. ATP + UDP <=> ADP + UTP (R00156, EC 2.7.4.6). Catalysed by nucleoside-diphosphate kinase: ndk, STRTU_006405.
Step 3: UTP => CTP. ATP + UTP + Ammonia <=> ADP + Orthophosphate + CTP (R00571, EC 6.3.4.2). Catalysed by CTP synthase: STRTU_005627. Alternatively: ATP + UTP + L-Glutamine + H2O <=> ADP + Orthophosphate + CTP + L-Glutamate (R00573, EC 6.3.4.2). Catalysed by CTP synthase: STRTU_005627.
Step 4: CTP <=> CDP. ATP + CDP <=> ADP + CTP (R00570, EC 2.7.4.6). Catalysed by nucleoside-diphosphate kinase: ndk, STRTU_006405.

## Adenine ribonucleotide degradation, AMP => Urate (module M00958, complete in this genome)
Step 1: AMP => IMP. Reaction R00181. No gene is listed for this step.
Step 2: IMP => Inosine. IMP + H2O <=> Inosine + Orthophosphate (R01126, EC 3.1.3.5). Catalysed by 5'-nucleotidase: STRTU_002909, STRTU_005869; 5'-nucleotidase: STRTU_004535.
Step 3: From the substrate of step 1: AMP => Adenosine. AMP + H2O <=> Adenosine + Orthophosphate (R00183, EC 3.1.3.5). Catalysed by 5'-nucleotidase: STRTU_002909, STRTU_005869; 5'-nucleotidase: STRTU_004535.
Step 4: Adenosine => Inosine. Adenosine + H2O <=> Inosine + Ammonia (R01560, EC 3.5.4.4). Catalysed by adenosine deaminase: STRTU_002570, STRTU_003973; purine-nucleoside/S-methyl-5'-thioadenosine phosphorylase / adenosine deaminase: pgeF (STRTU_005321).
Step 5: Inosine <=> Hypoxanthine. Inosine + Orthophosphate <=> Hypoxanthine + alpha-D-Ribose 1-phosphate (R01863, EC 2.4.2.1). Catalysed by purine-nucleoside phosphorylase: STRTU_002555; purine-nucleoside/S-methyl-5'-thioadenosine phosphorylase / adenosine deaminase: pgeF.
Step 6: Hypoxanthine => Xanthine. Hypoxanthine + NAD+ + H2O <=> Xanthine + NADH + H+ (R01768, EC 1.17.1.4). Catalysed by xanthine dehydrogenase YagR molybdenum-binding subunit: STRTU_000216, STRTU_000643, STRTU_006363; xanthine dehydrogenase YagS FAD-binding subunit: STRTU_000217, STRTU_000644, STRTU_006364; xanthine dehydrogenase YagT iron-sulfur-binding subunit: STRTU_000218, STRTU_000645, STRTU_006365.
Step 7: Xanthine => Urate. Xanthine + NAD+ + H2O <=> Urate + NADH + H+ (R02103, EC 1.17.1.4). Catalysed by xanthine dehydrogenase YagR molybdenum-binding subunit: STRTU_000216, STRTU_000643, STRTU_006363; xanthine dehydrogenase YagS FAD-binding subunit: STRTU_000217, STRTU_000644, STRTU_006364; xanthine dehydrogenase YagT iron-sulfur-binding subunit: STRTU_000218, STRTU_000645, STRTU_006365.

## Adenine ribonucleotide biosynthesis, IMP => ADP,ATP (module M00049, complete in this genome)
Step 1: IMP => N6-(1,2-Dicarboxyethyl)-AMP. GTP + IMP + L-Aspartate <=> GDP + Orthophosphate + N6-(1,2-Dicarboxyethyl)-AMP (R01135, EC 6.3.4.4). Catalysed by adenylosuccinate synthase: STRTU_003766.
Step 2: N6-(1,2-Dicarboxyethyl)-AMP => AMP. N6-(1,2-Dicarboxyethyl)-AMP <=> Fumarate + AMP (R01083, EC 4.3.2.2). Catalysed by adenylosuccinate lyase: purB (STRTU_000401).
Step 3: AMP <=> ADP. ATP + AMP <=> 2 ADP (R00127, EC 2.7.4.3). Catalysed by adenylate kinase: STRTU_004011.
Step 4: ADP <=> ATP. ATP + NDP <=> ADP + Nucleoside triphosphate (R00331, EC 2.7.4.6). Catalysed by nucleoside-diphosphate kinase: ndk, STRTU_006405.

## Guanine ribonucleotide degradation, GMP => Urate (module M00959, complete in this genome)
Step 1: GMP => Guanosine. GMP + H2O <=> Guanosine + Orthophosphate (R01227, EC 3.1.3.5). Catalysed by 5'-nucleotidase: STRTU_002909, STRTU_005869; 5'-nucleotidase: STRTU_004535.
Step 2: Guanosine <=> Guanine. Guanosine + Orthophosphate <=> Guanine + alpha-D-Ribose 1-phosphate (R02147, EC 2.4.2.1). Catalysed by purine-nucleoside phosphorylase: STRTU_002555; purine-nucleoside/S-methyl-5'-thioadenosine phosphorylase / adenosine deaminase: pgeF.
Step 3: Guanine => Xanthine. Guanine + H2O <=> Xanthine + Ammonia (R01676, EC 3.5.4.3). Catalysed by guanine deaminase: STRTU_006168.
Step 4: Xanthine => Urate. Reaction R02103 (STRTU_000216, STRTU_000643, STRTU_006363, STRTU_000217, STRTU_000644, STRTU_006364, STRTU_000218, STRTU_000645, STRTU_006365), as in step 7 of module M00958.

## Further reactions
- Adenine <=> AMP. AMP + Diphosphate <=> Adenine + 5-Phospho-alpha-D-ribose 1-diphosphate (R00190, EC 2.4.2.7). Catalysed by adenine phosphoribosyltransferase: STRTU_000028, STRTU_005926, STRTU_007144.
- Adenine => Hypoxanthine. Adenine + H2O <=> Hypoxanthine + Ammonia (R01244, EC 3.5.4.2). Catalysed by adenine deaminase: STRTU_004886.
- Hypoxanthine => IMP. IMP + Diphosphate <=> Hypoxanthine + 5-Phospho-alpha-D-ribose 1-diphosphate (R01132, EC 2.4.2.8). Catalysed by hypoxanthine phosphoribosyltransferase: hpt (STRTU_003049).
- GMP => IMP. IMP + Ammonia + NADP+ <=> GMP + NADPH + H+ (R01134, EC 1.7.1.7). Catalysed by GMP reductase: STRTU_005974.
- dGTP => Deoxyguanosine. dGTP + H2O <=> Deoxyguanosine + Triphosphate (R01856, EC 3.1.5.1). Catalysed by dGTPase: dgt (STRTU_002095), STRTU_004888.
- dGMP => Deoxyguanosine. dGMP + H2O <=> Deoxyguanosine + Orthophosphate (R01968, EC 3.1.3.5). Catalysed by 5'-nucleotidase: STRTU_002909, STRTU_005869; 5'-nucleotidase: STRTU_004535.
- Deoxyguanosine <=> Guanine. Deoxyguanosine + Orthophosphate <=> Guanine + 2-Deoxy-D-ribose 1-phosphate (R01969, EC 2.4.2.1). Catalysed by purine-nucleoside phosphorylase: STRTU_002555.
- Guanine => GMP. GMP + Diphosphate <=> Guanine + 5-Phospho-alpha-D-ribose 1-diphosphate (R01229, EC 2.4.2.8). Catalysed by hypoxanthine phosphoribosyltransferase: hpt.
- dGMP <=> dGDP. ATP + dGMP <=> ADP + dGDP (R02090, EC 2.7.4.8). Catalysed by guanylate kinase: gmk.
- Cytosine => Uracil. Cytosine + H2O <=> Uracil + Ammonia (R00974, EC 3.5.4.1). Catalysed by cytosine/creatinine deaminase: STRTU_003966; cytosine/creatinine deaminase: STRTU_003894.
- Uracil => UMP. UMP + Diphosphate <=> Uracil + 5-Phospho-alpha-D-ribose 1-diphosphate (R00966, EC 2.4.2.9). Catalysed by uracil phosphoribosyltransferase: upp (STRTU_003288); pyrimidine operon attenuation protein / uracil phosphoribosyltransferase: pyrR (STRTU_005952).
- UMP => Uridine. UMP + H2O <=> Uridine + Orthophosphate (R00963, EC 3.1.3.5). Catalysed by 5'-nucleotidase: STRTU_002909, STRTU_005869; 5'-nucleotidase: STRTU_004535.
- Uridine => UMP. ATP + Uridine <=> ADP + UMP (R00964, EC 2.7.1.48). Catalysed by uridine kinase: STRTU_000686, STRTU_002562.
- Uridine => UMP. GTP + Uridine <=> GDP + UMP (R00968, EC 2.7.1.48). Catalysed by uridine kinase: STRTU_000686, STRTU_002562.
- Uridine => Uracil. Uridine + H2O <=> Uracil + D-Ribose (R01080, EC 3.2.2.3). Catalysed by inosine/uridine nucleosidase: STRTU_000584.
- CMP => Cytidine. CMP + H2O <=> Cytidine + Orthophosphate (R00511, EC 3.1.3.5). Catalysed by 5'-nucleotidase: STRTU_002909, STRTU_005869; 5'-nucleotidase: STRTU_004535.
- Cytidine => CMP. ATP + Cytidine <=> ADP + CMP (R00513, EC 2.7.1.48). Catalysed by uridine kinase: STRTU_000686, STRTU_002562.
- CMP <=> CDP. ATP + CMP <=> ADP + CDP (R00512, EC 2.7.4.25). Catalysed by CMP/dCMP kinase: cmk (STRTU_005641).
- Cytidine => CMP. GTP + Cytidine <=> GDP + CMP (R00517, EC 2.7.1.48). Catalysed by uridine kinase: STRTU_000686, STRTU_002562.
- Cytidine => Uridine. Cytidine + H2O <=> Uridine + Ammonia (R01878, EC 3.5.4.5). Catalysed by cytidine deaminase: STRTU_002588.
- dUMP => dUDP. ATP + dUMP <=> ADP + dUDP (R02098, EC 2.7.4.9). Catalysed by dTMP kinase: STRTU_001318, tmk.
- dUMP => Deoxyuridine. dUMP + H2O <=> Deoxyuridine + Orthophosphate (R02102, EC 3.1.3.5). Catalysed by 5'-nucleotidase: STRTU_002909, STRTU_005869; 5'-nucleotidase: STRTU_004535.
- Deoxyuridine => dUMP. ATP + Deoxyuridine <=> ADP + dUMP (R02099, EC 2.7.1.21). Catalysed by thymidine kinase: STRTU_001723.
- dCMP => Deoxycytidine. dCMP + H2O <=> Deoxycytidine + Orthophosphate (R01664, EC 3.1.3.5). Catalysed by 5'-nucleotidase: STRTU_002909, STRTU_005869; 5'-nucleotidase: STRTU_004535.
- dCMP <=> dCDP. ATP + dCMP <=> ADP + dCDP (R01665, EC 2.7.4.25). Catalysed by CMP/dCMP kinase: cmk.
- Deoxycytidine => Deoxyuridine. Deoxycytidine + H2O <=> Deoxyuridine + Ammonia (R02485, EC 3.5.4.5). Catalysed by cytidine deaminase: STRTU_002588.
- dCTP => dUTP. dCTP + H2O <=> dUTP + Ammonia (R02325, EC 3.5.4.13). Catalysed by dCTP deaminase: dcd (STRTU_003731).
- dTMP => Thymidine. dTMP + H2O <=> Thymidine + Orthophosphate (R01569, EC 3.1.3.5). Catalysed by 5'-nucleotidase: STRTU_002909, STRTU_005869; 5'-nucleotidase: STRTU_004535.
- Thymidine => dTMP. ATP + Thymidine <=> ADP + dTMP (R01567, EC 2.7.1.21). Catalysed by thymidine kinase: STRTU_001723.
- Thymidine <=> Thymine. Thymidine + Orthophosphate <=> Thymine + 2-Deoxy-D-ribose 1-phosphate (R01570, EC 2.4.2.4). Catalysed by thymidine phosphorylase: STRTU_002575.
- dTTP => dTMP. dTTP + H2O <=> dTMP + Diphosphate (R11323, EC 3.6.1.-). Catalysed by nucleoside triphosphate pyrophosphatase: STRTU_002545.
- Inosine => Hypoxanthine. Inosine + H2O <=> Hypoxanthine + D-Ribose (R01770, EC 3.2.2.2). Catalysed by inosine/uridine nucleosidase: STRTU_000584.
- Adenosine <=> AMP. ATP + Adenosine <=> ADP + AMP (R00185, EC 2.7.1.20). Catalysed by adenosine kinase: STRTU_005248.
- Adenosine <=> Adenine. Adenosine + Orthophosphate <=> Adenine + alpha-D-Ribose 1-phosphate (R01561, EC 2.4.2.1). Catalysed by purine-nucleoside phosphorylase: STRTU_002555; purine-nucleoside/S-methyl-5'-thioadenosine phosphorylase / adenosine deaminase: pgeF.
- Xanthine => Xanthosine 5'-phosphate. Xanthosine 5'-phosphate + Diphosphate <=> Xanthine + 5-Phospho-alpha-D-ribose 1-diphosphate (R02142, EC 2.4.2.8). Catalysed by hypoxanthine phosphoribosyltransferase: hpt.
- Xanthosine 5'-phosphate => Xanthosine. Xanthosine 5'-phosphate + H2O <=> Xanthosine + Orthophosphate (R02719, EC 3.1.3.5). Catalysed by 5'-nucleotidase: STRTU_002909, STRTU_005869; 5'-nucleotidase: STRTU_004535.
- Xanthosine <=> Xanthine. Xanthosine + Orthophosphate <=> Xanthine + alpha-D-Ribose 1-phosphate (R02297, EC 2.4.2.1). Catalysed by purine-nucleoside phosphorylase: STRTU_002555.
- UTP => UMP. UTP + H2O <=> UMP + Diphosphate (R00662, EC 3.6.1.-). Catalysed by nucleoside triphosphate pyrophosphatase: STRTU_002545.
- CTP => CMP. CTP + H2O <=> CMP + Diphosphate (R00515, EC 3.6.1.-). Catalysed by nucleoside triphosphate pyrophosphatase: STRTU_002545.
- XTP => Xanthosine 5'-phosphate. XTP + H2O <=> Xanthosine 5'-phosphate + Diphosphate (R02720, EC 3.6.1.66). Catalysed by XTP/dITP diphosphohydrolase: rdgB (STRTU_004492).
- dIDP <=> dITP. ATP + dIDP <=> ADP + dITP (R03530, EC 2.7.4.6). Catalysed by nucleoside-diphosphate kinase: ndk, STRTU_006405.
- dITP => 2'-Deoxyinosine 5'-phosphate. dITP + H2O <=> 2'-Deoxyinosine 5'-phosphate + Diphosphate (R03531, EC 3.6.1.66). Catalysed by XTP/dITP diphosphohydrolase: rdgB.
- 2'-Deoxyinosine 5'-phosphate => Deoxyinosine. 2'-Deoxyinosine 5'-phosphate + H2O <=> Deoxyinosine + Orthophosphate (R12958, EC 3.1.3.5). Catalysed by 5'-nucleotidase: STRTU_002909, STRTU_005869; 5'-nucleotidase: STRTU_004535.
- Deoxyinosine <=> Hypoxanthine. Deoxyinosine + Orthophosphate <=> Hypoxanthine + 2-Deoxy-D-ribose 1-phosphate (R02748, EC 2.4.2.1). Catalysed by purine-nucleoside phosphorylase: STRTU_002555.
- IDP <=> ITP. ATP + IDP <=> ADP + ITP (R00722, EC 2.7.4.6). Catalysed by nucleoside-diphosphate kinase: ndk, STRTU_006405.
- dAMP <=> dADP. ATP + dAMP <=> ADP + dADP (R01547, EC 2.7.4.3). Catalysed by adenylate kinase: STRTU_004011.
- dAMP => Deoxyadenosine. dAMP + H2O <=> Deoxyadenosine + Orthophosphate (R02088, EC 3.1.3.5). Catalysed by 5'-nucleotidase: STRTU_002909, STRTU_005869; 5'-nucleotidase: STRTU_004535.
- Deoxyadenosine => Deoxyinosine. Deoxyadenosine + H2O <=> Deoxyinosine + Ammonia (R02556, EC 3.5.4.4). Catalysed by adenosine deaminase: STRTU_002570, STRTU_003973.
- Deoxyadenosine <=> Adenine. Deoxyadenosine + Orthophosphate <=> Adenine + 2-Deoxy-D-ribose 1-phosphate (R02557, EC 2.4.2.1). Catalysed by purine-nucleoside phosphorylase: STRTU_002555.

## Modules complete in this genome
- Adenine ribonucleotide biosynthesis, IMP => ADP,ATP (M00049)
- Guanine ribonucleotide biosynthesis, IMP => GDP,GTP (M00050)
- Pyrimidine ribonucleotide biosynthesis, UMP => UDP/UTP,CDP/CTP (M00052)
- Deoxyribonucleotide biosynthesis, ADP/GDP/CDP/UDP => dATP/dGTP/dCTP/dUTP (M00053)
- Pyrimidine deoxyribonucleotide biosynthesis, UDP => dTTP (M00938)
- Guanine ribonucleotide degradation, GMP => Urate (M00959)
- Adenine ribonucleotide degradation, AMP => Urate (M00958)
